A KEGG organism pathway
Organism: Flavobacterium plurextorum (Prokaryotes > Bacteria > Bacteroidota > Flavobacterium) (part 1 of 2)
The steps and any description are KEGG's general ones. This genome's genes are matched to them by orthology.

[Reaction sequence 1]
1) L-Glutamate => L-Glutamyl-tRNA(Glu). tRNA(Glu) + L-Glutamate + ATP <=> L-Glutamyl-tRNA(Glu) + Diphosphate + AMP (R05578, EC 6.1.1.17). Catalysed by glutamyl-tRNA synthetase: gltX (NLG42_04650).
2) L-Glutamyl-tRNA(Glu) => (S)-4-Amino-5-oxopentanoate. L-Glutamyl-tRNA(Glu) + NADPH + H+ <=> (S)-4-Amino-5-oxopentanoate + tRNA(Glu) + NADP+ (R04109, EC 1.2.1.70). Catalysed by glutamyl-tRNA reductase: hemA (NLG42_04355), hemA (NLG42_13640).
3) (S)-4-Amino-5-oxopentanoate => 5-Aminolevulinate. 5-Aminolevulinate <=> (S)-4-Amino-5-oxopentanoate (R02272, EC 5.4.3.8). Catalysed by glutamate-1-semialdehyde 2,1-aminomutase: hemL (NLG42_09880).
4) 5-Aminolevulinate => Porphobilinogen. 2 5-Aminolevulinate <=> Porphobilinogen + 2 H2O (R00036, EC 4.2.1.24). Catalysed by porphobilinogen synthase: hemB (NLG42_04415).
5) Porphobilinogen => Hydroxymethylbilane. 4 Porphobilinogen + H2O <=> Hydroxymethylbilane + 4 Ammonia (R00084, EC 2.5.1.61). Catalysed by hydroxymethylbilane synthase: hemC (NLG42_04360).
6) Hydroxymethylbilane => Uroporphyrinogen III. Hydroxymethylbilane <=> Uroporphyrinogen III + H2O (R03165, EC 4.2.1.75). Catalysed by uroporphyrinogen-III synthase: NLG42_02690, NLG42_04365.
7) Uroporphyrinogen III => Coproporphyrinogen III. Uroporphyrinogen III <=> Coproporphyrinogen III + 4 CO2 (R03197, EC 4.1.1.37). Catalysed by uroporphyrinogen decarboxylase: hemE (NLG42_04370).
8) Coproporphyrinogen III => Protoporphyrinogen IX. Coproporphyrinogen III + Oxygen <=> Protoporphyrinogen IX + 2 CO2 + 2 H2O (R03220, EC 1.3.3.3). Catalysed by coproporphyrinogen III oxidase: hemF (NLG42_04390). Alternatively: Coproporphyrinogen III + 2 S-Adenosyl-L-methionine <=> Protoporphyrinogen IX + 2 CO2 + 2 L-Methionine + 2 5'-Deoxyadenosine (R06895, EC 1.3.98.3). Catalysed by oxygen-independent coproporphyrinogen III oxidase: hemN (NLG42_13175).
9) Protoporphyrinogen IX => Protoporphyrin. Protoporphyrinogen IX + 3 Acceptor <=> Protoporphyrin + 3 Reduced acceptor (R12605, EC 1.3.99.-). Catalysed by protoporphyrinogen IX oxidase: NLG42_04330.
10) Protoporphyrin => Heme. Protoporphyrin + Fe2+ <=> Heme + 2 H+ (R00310, EC 4.98.1.1). Catalysed by protoporphyrin/coproporphyrin ferrochelatase: hemH (NLG42_04340), hemH (NLG42_13685).

[Reaction sequence 2]
1) UMP <=> UDP. ATP + UMP <=> ADP + UDP (R00158, EC 2.7.4.22). Catalysed by uridylate kinase: pyrH (NLG42_02775).
2) UDP <=> UTP. ATP + UDP <=> ADP + UTP (R00156, EC 2.7.4.6). Catalysed by nucleoside-diphosphate kinase: NLG42_23930.
3) UTP => CTP. ATP + UTP + Ammonia <=> ADP + Orthophosphate + CTP (R00571, EC 6.3.4.2). Catalysed by CTP synthase: NLG42_12450. Alternatively: ATP + UTP + L-Glutamine + H2O <=> ADP + Orthophosphate + CTP + L-Glutamate (R00573, EC 6.3.4.2). Catalysed by CTP synthase: NLG42_12450.
4) CTP <=> CDP. ATP + CDP <=> ADP + CTP (R00570, EC 2.7.4.6). Catalysed by nucleoside-diphosphate kinase: NLG42_23930.

[Reaction sequence 3]
1) L-Aspartate => Iminoaspartate. L-Aspartate + Oxygen <=> Iminoaspartate + Hydrogen peroxide (R00481, EC 1.4.3.16). Catalysed by L-aspartate oxidase: nadB (NLG42_18190).
2) Iminoaspartate => Quinolinate. Quinolinate + 2 H2O + Orthophosphate <=> Iminoaspartate + Glycerone phosphate (R04292, EC 2.5.1.72). Catalysed by quinolinate synthase: nadA (NLG42_18185).
3) Quinolinate => Nicotinate D-ribonucleotide. Nicotinate D-ribonucleotide + Diphosphate + CO2 <=> Quinolinate + 5-Phospho-alpha-D-ribose 1-diphosphate (R03348, EC 2.4.2.19). Catalysed by nicotinate-nucleotide pyrophosphorylase (carboxylating): nadC (NLG42_14630).
4) Nicotinate D-ribonucleotide => Deamino-NAD+. ATP + Nicotinate D-ribonucleotide <=> Diphosphate + Deamino-NAD+ (R03005, EC 2.7.7.18). Catalysed by nicotinate-nucleotide adenylyltransferase: nadD (NLG42_03680).
5) Deamino-NAD+ => NAD+. ATP + Deamino-NAD+ + Ammonia <=> AMP + Diphosphate + NAD+ (R00189, EC 6.3.1.5). Catalysed by NAD+ synthase: nadE (NLG42_08715).

[Reaction sequence 4]
1) L-Valine <=> 3-Methyl-2-oxobutanoic acid. L-Valine + 2-Oxoglutarate <=> 3-Methyl-2-oxobutanoic acid + L-Glutamate (R01214, EC 2.6.1.42). Catalysed by branched-chain amino acid aminotransferase: NLG42_00745, NLG42_22865.
2) 3-Methyl-2-oxobutanoic acid => 2-Dehydropantoate. 5,10-Methylenetetrahydrofolate + 3-Methyl-2-oxobutanoic acid + H2O <=> Tetrahydrofolate + 2-Dehydropantoate (R01226, EC 2.1.2.11). Catalysed by 3-methyl-2-oxobutanoate hydroxymethyltransferase: panB (NLG42_22650).
3) 2-Dehydropantoate => (R)-Pantoate. (R)-Pantoate + NADP+ <=> 2-Dehydropantoate + NADPH + H+ (R02472, EC 1.1.1.169). Catalysed by 2-dehydropantoate 2-reductase: NLG42_20730.
4) New starting compound: L-Aspartate => beta-Alanine. L-Aspartate <=> beta-Alanine + CO2 (R00489, EC 4.1.1.11). Catalysed by aspartate 1-decarboxylase: NLG42_03915.
5) (R)-Pantoate + beta-Alanine => Pantothenate. ATP + (R)-Pantoate + beta-Alanine <=> AMP + Diphosphate + Pantothenate (R02473, EC 6.3.2.1). Catalysed by pantoate--beta-alanine ligase: panC (NLG42_03910).

[Reaction sequence 5]
1) Pantothenate => D-4'-Phosphopantothenate. ATP + Pantothenate <=> ADP + D-4'-Phosphopantothenate (R03018, EC 2.7.1.33). Catalysed by type III pantothenate kinase: NLG42_06770.
2) D-4'-Phosphopantothenate => (R)-4'-Phosphopantothenoyl-L-cysteine. CTP + D-4'-Phosphopantothenate + L-Cysteine <=> CMP + Diphosphate + (R)-4'-Phosphopantothenoyl-L-cysteine (R04231, EC 6.3.2.5). Catalysed by phosphopantothenoylcysteine decarboxylase / phosphopantothenate---cysteine ligase: coaBC (NLG42_14735), NLG42_20170.
3) (R)-4'-Phosphopantothenoyl-L-cysteine => Pantetheine 4'-phosphate. (R)-4'-Phosphopantothenoyl-L-cysteine <=> Pantetheine 4'-phosphate + CO2 (R03269, EC 4.1.1.36). Catalysed by phosphopantothenoylcysteine decarboxylase / phosphopantothenate---cysteine ligase: coaBC, NLG42_20170.
4) Pantetheine 4'-phosphate => Dephospho-CoA. ATP + Pantetheine 4'-phosphate <=> Diphosphate + Dephospho-CoA (R03035, EC 2.7.7.3). Catalysed by pantetheine-phosphate adenylyltransferase: coaD (NLG42_13545).
5) Dephospho-CoA => CoA. ATP + Dephospho-CoA <=> ADP + CoA (R00130, EC 2.7.1.24). Catalysed by dephospho-CoA kinase: coaE (NLG42_14760).

[Reaction sequence 6]
1) IMP => N6-(1,2-Dicarboxyethyl)-AMP. GTP + IMP + L-Aspartate <=> GDP + Orthophosphate + N6-(1,2-Dicarboxyethyl)-AMP (R01135, EC 6.3.4.4). Catalysed by adenylosuccinate synthase: NLG42_11630.
2) N6-(1,2-Dicarboxyethyl)-AMP => AMP. N6-(1,2-Dicarboxyethyl)-AMP <=> Fumarate + AMP (R01083, EC 4.3.2.2). Catalysed by adenylosuccinate lyase: purB (NLG42_24120).
3) AMP => ADP. ATP + AMP <=> 2 ADP (R00127, EC 2.7.4.3). Catalysed by adenylate kinase: NLG42_01950, NLG42_02175.
4) ADP => ATP. ATP + NDP <=> ADP + Nucleoside triphosphate (R00331, EC 2.7.4.6). Catalysed by nucleoside-diphosphate kinase: NLG42_23930.

[Reaction sequence 7]
1) Octanoyl-[acp] => [Lipoyl-carrier protein E2]-N6-octanoyl-L-lysine. Octanoyl-[acp] + Lipoyl-carrier protein E2 <=> [Lipoyl-carrier protein E2]-N6-octanoyl-L-lysine + Acyl-carrier protein (R12427, EC 2.3.1.181). Catalysed by lipoyl(octanoyl) transferase: lipB (NLG42_09930).
2) [Lipoyl-carrier protein E2]-N6-octanoyl-L-lysine => Enzyme N6-(dihydrolipoyl)lysine. [Lipoyl-carrier protein E2]-N6-octanoyl-L-lysine + [Fe-S] cluster scaffold protein carrying a [4Fe-4S]2+ cluster + 2 S-Adenosyl-L-methionine + 2 Reduced [2Fe-2S] ferredoxin + 8 H+ <=> Enzyme N6-(dihydrolipoyl)lysine + [Fe-S] cluster scaffold protein + 2 Hydrogen sulfide + 4 Fe2+ + 2 L-Methionine + 2 5'-Deoxyadenosine + 2 Oxidized [2Fe-2S] ferredoxin (R12423, EC 2.8.1.8). Catalysed by lipoyl synthase: lipA (NLG42_01080).
3) From the substrate of step 1: Octanoyl-[acp] => [Glycine cleavage system H]-N6-octanoyl-L-lysine. Octanoyl-[acp] + Glycine cleavage system H <=> [Glycine cleavage system H]-N6-octanoyl-L-lysine + Acyl-carrier protein (R12428, EC 2.3.1.181). Catalysed by lipoyl(octanoyl) transferase: lipB.
4) [Glycine cleavage system H]-N6-octanoyl-L-lysine => Dihydrolipoylprotein. [Glycine cleavage system H]-N6-octanoyl-L-lysine + [Fe-S] cluster scaffold protein carrying a [4Fe-4S]2+ cluster + 2 S-Adenosyl-L-methionine + 2 Reduced [2Fe-2S] ferredoxin + 8 H+ <=> Dihydrolipoylprotein + [Fe-S] cluster scaffold protein + 2 Hydrogen sulfide + 4 Fe2+ + 2 L-Methionine + 2 5'-Deoxyadenosine + 2 Oxidized [2Fe-2S] ferredoxin (R12424, EC 2.8.1.8). Catalysed by lipoyl synthase: lipA.

[Reaction sequence 8 (genes listed for only part of it)]
1) GTP => 2,5-Diamino-6-(5-phospho-D-ribosylamino)pyrimidin-4(3H)-one. GTP + 4 H2O <=> Formate + 2,5-Diamino-6-(5-phospho-D-ribosylamino)pyrimidin-4(3H)-one + 2 Orthophosphate (R00425, EC 3.5.4.25). Catalysed by GTP cyclohydrolase II: ribA (NLG42_21930); 3,4-dihydroxy 2-butanone 4-phosphate synthase / GTP cyclohydrolase II: ribB (NLG42_10820).
2) 2,5-Diamino-6-(5-phospho-D-ribosylamino)pyrimidin-4(3H)-one => 5-Amino-6-(5'-phosphoribosylamino)uracil. 2,5-Diamino-6-(5-phospho-D-ribosylamino)pyrimidin-4(3H)-one + H2O <=> 5-Amino-6-(5'-phosphoribosylamino)uracil + Ammonia (R03459, EC 3.5.4.26). Catalysed by diaminohydroxyphosphoribosylaminopyrimidine deaminase / 5-amino-6-(5-phosphoribosylamino)uracil reductase: ribD (NLG42_24330).
3) 5-Amino-6-(5'-phosphoribosylamino)uracil => 5-Amino-6-(5'-phospho-D-ribitylamino)uracil. 5-Amino-6-(5'-phospho-D-ribitylamino)uracil + NADP+ <=> 5-Amino-6-(5'-phosphoribosylamino)uracil + NADPH + H+ (R03458, EC 1.1.1.193). Catalysed by diaminohydroxyphosphoribosylaminopyrimidine deaminase / 5-amino-6-(5-phosphoribosylamino)uracil reductase: ribD.
4) 5-Amino-6-(5'-phospho-D-ribitylamino)uracil => 5-Amino-6-(1-D-ribitylamino)uracil. Reaction R07280. No gene is listed for this step.
5) New starting compound: D-Ribulose 5-phosphate => L-3,4-Dihydroxybutan-2-one 4-phosphate. D-Ribulose 5-phosphate <=> L-3,4-Dihydroxybutan-2-one 4-phosphate + Formate (R07281, EC 4.1.99.12). Catalysed by 3,4-dihydroxy 2-butanone 4-phosphate synthase: ribB (NLG42_18245); 3,4-dihydroxy 2-butanone 4-phosphate synthase / GTP cyclohydrolase II: ribB.
6) 5-Amino-6-(1-D-ribitylamino)uracil + L-3,4-Dihydroxybutan-2-one 4-phosphate => 6,7-Dimethyl-8-(D-ribityl)lumazine. 5-Amino-6-(1-D-ribitylamino)uracil + L-3,4-Dihydroxybutan-2-one 4-phosphate <=> 6,7-Dimethyl-8-(D-ribityl)lumazine + 2 H2O + Orthophosphate (R04457, EC 2.5.1.78). Catalysed by 6,7-dimethyl-8-ribityllumazine synthase: ribH (NLG42_00995).
7) 6,7-Dimethyl-8-(D-ribityl)lumazine => Riboflavin. 2 6,7-Dimethyl-8-(D-ribityl)lumazine <=> Riboflavin + 5-Amino-6-(1-D-ribitylamino)uracil (R00066, EC 2.5.1.9). Catalysed by riboflavin synthase: NLG42_03000.
8) Riboflavin => FMN. ATP + Riboflavin <=> ADP + FMN (R00549, EC 2.7.1.26). Catalysed by riboflavin kinase / FMN adenylyltransferase: NLG42_03800.
9) FMN => FAD. ATP + FMN <=> Diphosphate + FAD (R00161, EC 2.7.7.2). Catalysed by riboflavin kinase / FMN adenylyltransferase: NLG42_03800.

[Reaction sequence 9 (genes listed for only part of it)]
1) GTP => Formamidopyrimidine nucleoside triphosphate. GTP + H2O <=> Formamidopyrimidine nucleoside triphosphate (R00428, EC 3.5.4.16). Catalysed by GTP cyclohydrolase IA: folE (NLG42_11830).
2) Formamidopyrimidine nucleoside triphosphate => 2,5-Diaminopyrimidine nucleoside triphosphate. Formamidopyrimidine nucleoside triphosphate + H2O <=> 2,5-Diaminopyrimidine nucleoside triphosphate + Formate (R05046, EC 3.5.4.16). Catalysed by GTP cyclohydrolase IA: folE.
3) 2,5-Diaminopyrimidine nucleoside triphosphate <=> 2,5-Diamino-6-(5'-triphosphoryl-3',4'-trihydroxy-2'-oxopentyl)-amino-4-oxopyrimidine (R05048, EC 3.5.4.16). Catalysed by GTP cyclohydrolase IA: folE.
4) 2,5-Diamino-6-(5'-triphosphoryl-3',4'-trihydroxy-2'-oxopentyl)-amino-4-oxopyrimidine => 7,8-Dihydroneopterin 3'-triphosphate. 7,8-Dihydroneopterin 3'-triphosphate + H2O <=> 2,5-Diamino-6-(5'-triphosphoryl-3',4'-trihydroxy-2'-oxopentyl)-amino-4-oxopyrimidine (R04639, EC 3.5.4.16). Catalysed by GTP cyclohydrolase IA: folE.
5) 7,8-Dihydroneopterin 3'-triphosphate => Dihydroneopterin phosphate. Reaction R04638. No gene is listed for this step.
6) Dihydroneopterin phosphate => 7,8-Dihydroneopterin. Reaction R04621. No gene is listed for this step.
* Alternative to steps 5-6: 7,8-Dihydroneopterin 3'-triphosphate => 7,8-Dihydroneopterin. 7,8-Dihydroneopterin 3'-triphosphate + 3 H2O <=> 7,8-Dihydroneopterin + 3 Orthophosphate (R04620, EC 3.1.3.1). Catalysed by alkaline phosphatase: NLG42_16270, NLG42_20520; alkaline phosphatase D: NLG42_14035, NLG42_15320.
7) 7,8-Dihydroneopterin => 6-(Hydroxymethyl)-7,8-dihydropterin. 7,8-Dihydroneopterin <=> Glycolaldehyde + 6-(Hydroxymethyl)-7,8-dihydropterin (R03504, EC 4.1.2.25). Catalysed by 7,8-dihydroneopterin aldolase/epimerase/oxygenase: folB (NLG42_04685).
8) 6-(Hydroxymethyl)-7,8-dihydropterin => 6-Hydroxymethyl-7,8-dihydropterin diphosphate. Reaction R03503. No gene is listed for this step.
9) From the product of step 7: 6-(Hydroxymethyl)-7,8-dihydropterin => Dihydropteroate. 6-(Hydroxymethyl)-7,8-dihydropterin + 4-Aminobenzoate <=> Dihydropteroate + H2O (R03066, EC 2.5.1.15). Catalysed by dihydropteroate synthase: folP (NLG42_14585).
10) From the product of step 8: 6-Hydroxymethyl-7,8-dihydropterin diphosphate => Dihydropteroate. 6-Hydroxymethyl-7,8-dihydropterin diphosphate + 4-Aminobenzoate <=> Diphosphate + Dihydropteroate (R03067, EC 2.5.1.15). Catalysed by dihydropteroate synthase: folP.
11) Dihydropteroate => Dihydrofolate. ATP + Dihydropteroate + L-Glutamate <=> ADP + Orthophosphate + Dihydrofolate (R02237, EC 6.3.2.12, 6.3.2.17). Catalysed by dihydrofolate synthase / folylpolyglutamate synthase: NLG42_02155.
12) Dihydrofolate <=> Tetrahydrofolate. Tetrahydrofolate + NAD+ <=> Dihydrofolate + NADH + H+ (R00936, EC 1.5.1.3). Catalysed by dihydrofolate reductase: NLG42_07050. Alternatively: Tetrahydrofolate + NADP+ <=> Dihydrofolate + NADPH + H+ (R00939, EC 1.5.1.3). Catalysed by dihydrofolate reductase: NLG42_07050.

[Reaction sequence 10 (genes listed for only part of it)]
1) Cob(II)yrinate a,c diamide => Adenosyl cobyrinate a,c diamide. 2 ATP + 2 Cob(II)yrinate a,c diamide + [Reduced NADPH---hemoprotein reductase] <=> 2 Triphosphate + 2 Adenosyl cobyrinate a,c diamide + [Oxidized NADPH---hemoprotein reductase] (R12184, EC 2.5.1.17). Catalysed by cob(I)alamin adenosyltransferase: NLG42_24065.
2) Adenosyl cobyrinate a,c diamide => Adenosyl cobyrinate hexaamide. Reaction R05225. No gene is listed for this step.
3) Adenosyl cobyrinate hexaamide => Adenosyl cobinamide. Reaction R07302. No gene is listed for this step.
4) Adenosyl cobinamide => Adenosyl cobinamide phosphate. Adenosyl cobinamide + ATP <=> Adenosyl cobinamide phosphate + ADP (R05221, EC 2.7.1.156). Catalysed by adenosylcobinamide kinase / adenosylcobinamide-phosphate guanylyltransferase: cobU (NLG42_00460). Alternatively: Adenosyl cobinamide + GTP <=> Adenosyl cobinamide phosphate + GDP (R06558, EC 2.7.1.156). Catalysed by adenosylcobinamide kinase / adenosylcobinamide-phosphate guanylyltransferase: cobU.
5) Adenosyl cobinamide phosphate => Adenosine-GDP-cobinamide. Adenosyl cobinamide phosphate + GTP <=> Adenosine-GDP-cobinamide + Diphosphate (R05222, EC 2.7.7.62). Catalysed by adenosylcobinamide kinase / adenosylcobinamide-phosphate guanylyltransferase: cobU.
6) New starting compound: Dimethylbenzimidazole => N1-(5-Phospho-alpha-D-ribosyl)-5,6-dimethylbenzimidazole. Nicotinate D-ribonucleotide + Dimethylbenzimidazole <=> Nicotinate + N1-(5-Phospho-alpha-D-ribosyl)-5,6-dimethylbenzimidazole + H+ (R04148, EC 2.4.2.21). Catalysed by nicotinate-nucleotide--dimethylbenzimidazole phosphoribosyltransferase: cobT (NLG42_00465).
7) N1-(5-Phospho-alpha-D-ribosyl)-5,6-dimethylbenzimidazole => alpha-Ribazole. N1-(5-Phospho-alpha-D-ribosyl)-5,6-dimethylbenzimidazole + H2O <=> alpha-Ribazole + Orthophosphate (R04594, EC 3.1.3.73). Catalysed by alpha-ribazole phosphatase: cobC (NLG42_00475).
8) Adenosine-GDP-cobinamide + alpha-Ribazole => Cobamide coenzyme. Cobamide coenzyme + GMP <=> Adenosine-GDP-cobinamide + alpha-Ribazole (R05223, EC 2.7.8.26). Catalysed by adenosylcobinamide-GDP ribazoletransferase: NLG42_00470.

[Reaction sequence 11 (genes listed for only part of it)]
1) L-Glutamyl-tRNA(Glu) => (S)-4-Amino-5-oxopentanoate. Reaction R04109 (hemA), as in step 2 of reaction sequence 1.
2) (S)-4-Amino-5-oxopentanoate => 5-Aminolevulinate. Reaction R02272 (hemL), as in step 3 of reaction sequence 1.
3) 5-Aminolevulinate => Porphobilinogen. Reaction R00036 (hemB), as in step 4 of reaction sequence 1.
4) Porphobilinogen => Hydroxymethylbilane. Reaction R00084 (hemC), as in step 5 of reaction sequence 1.
5) Hydroxymethylbilane => Uroporphyrinogen III. Reaction R03165 (NLG42_02690, NLG42_04365), as in step 6 of reaction sequence 1.
6) Uroporphyrinogen III => Precorrin 2. 2 S-Adenosyl-L-methionine + Uroporphyrinogen III <=> 2 S-Adenosyl-L-homocysteine + Precorrin 2 (R03194, EC 2.1.1.107). Catalysed by uroporphyrin-III C-methyltransferase: cobA (NLG42_07250), cobA (NLG42_22295).
7) Precorrin 2 => Sirohydrochlorin. Precorrin 2 + NAD+ <=> Sirohydrochlorin + NADH + H+ (R03947, EC 1.3.1.76). Catalysed by precorrin-2 dehydrogenase: NLG42_07255.
8) Sirohydrochlorin => Siroheme. Reaction R02864. No gene is listed for this step.

[Reaction sequence 12 (genes listed for only part of it)]
1) L-Tryptophan => L-Formylkynurenine. L-Tryptophan + Oxygen <=> L-Formylkynurenine (R00678, EC 1.13.11.11). Catalysed by tryptophan 2,3-dioxygenase: NLG42_03620.
2) L-Formylkynurenine => L-Kynurenine. Reaction R01959. No gene is listed for this step.
3) L-Kynurenine => 3-Hydroxy-L-kynurenine. L-Kynurenine + Oxygen + NADPH + H+ <=> 3-Hydroxy-L-kynurenine + NADP+ + H2O (R01960, EC 1.14.13.9). Catalysed by kynurenine 3-monooxygenase: NLG42_02360.
4) 3-Hydroxy-L-kynurenine => 3-Hydroxyanthranilate. 3-Hydroxy-L-kynurenine + H2O <=> 3-Hydroxyanthranilate + L-Alanine (R02668, EC 3.7.1.3). Catalysed by kynureninase: kynU (NLG42_02410).
5) 3-Hydroxyanthranilate => 2-Amino-3-carboxymuconate semialdehyde. 3-Hydroxyanthranilate + Oxygen <=> 2-Amino-3-carboxymuconate semialdehyde (R02665, EC 1.13.11.6). Catalysed by 3-hydroxyanthranilate 3,4-dioxygenase: NLG42_05740.
6) 2-Amino-3-carboxymuconate semialdehyde => Quinolinate. Quinolinate + H2O <=> 2-Amino-3-carboxymuconate semialdehyde (R04293). Non-enzymatic.
7) Quinolinate => Nicotinate D-ribonucleotide. Reaction R03348 (nadC), as in step 3 of reaction sequence 3.
8) Nicotinate D-ribonucleotide => Deamino-NAD+. Reaction R03005 (nadD), as in step 4 of reaction sequence 3.
9) Deamino-NAD+ => NAD+. Reaction R00189 (nadE), as in step 5 of reaction sequence 3.

[Reaction sequence 13 (genes listed for only part of it)]
1) Sulfur-carrier protein => Adenylyl-[sulfur-carrier protein]. Reaction R07459. No gene is listed for this step.

The pathway described above: Biosynthesis of cofactors - Flavobacterium plurextorum
KEGG pathway fplu01240
Class: Pathway map
